Model Exported from COBRA Toolbox (hongzhonglu/yeast_GEM_multi_omics_analysis): Nitrogen metabolism
Organism: Saccharomyces cerevisiae S288C
6 reactions and 2 genes.

1. bicarbonate formation (r_1664)
   carbon dioxide + H2O <-> bicarbonate + H+  (cytoplasm)

2. bicarbonate formation (r_1665)
   carbon dioxide + H2O <-> bicarbonate + H+  (cytoplasm)

3. bicarbonate formation (r_1667)
   carbon dioxide + H2O <-> bicarbonate + H+  (cytoplasm)
   Genes: NCE103 [YNL036W]

4. bicarbonate formation (r_1668)
   carbon dioxide + H2O <-> bicarbonate + H+  (cytoplasm)

5. nitric oxide, NADH2:oxygen oxidoreductase (r_4254)
   NADH + 2 oxygen + 2 nitric oxide -> H+ + NAD + 2 nitrate  (cytoplasm)
   Genes: YHB1 [YGR234W]
   Note: added after new annotation (PR #142) | MetaNetX ID curated (PR #220) | KEGG ID curated (PR #220)

6. nitric oxide, NADPH2:oxygen oxidoreductase (r_4255)
   NADPH + 2 oxygen + 2 nitric oxide -> H+ + NADP(+) + 2 nitrate  (cytoplasm)
   Genes: YHB1 [YGR234W]
   Note: added after new annotation (PR #142)

Genes: NCE103, YHB1